Cardiolipin Biosynthesis CL(i-13:0/a-25:0/i-13:0/i-24:0) (SMP0056704, PW057622)

Organism: Homo sapiens
Category: Disease

Summary
Cardiolipin (CL) is an important component of the inner mitochondrial membrane where it constitutes about 20% of the total lipid composition. It is essential for the optimal function of numerous enzymes that are involved in mitochondrial energy metabolism. (Wikipedia) Cardiolipin biosynthesis occurs mainly in the mitochondria, but there also exists an alternative synthesis route for CDP-diacylglycerol that takes place in the endoplasmic reticulum. This second route may supplement this pathway. All membrane-localized enzymes are coloured dark green in the image. First, dihydroxyacetone phosphate (or glycerone phosphate) from glycolysis is used by the cytosolic enzyme glycerol-3-phosphate dehydrogenase [NAD(+)] to synthesize sn-glycerol 3-phosphate. Second, the mitochondrial outer membrane enzyme glycerol-3-phosphate acyltransferase esterifies an acyl-group to the sn-1 position of sn-glycerol 3-phosphate to form 1-acyl-sn-glycerol 3-phosphate (lysophosphatidic acid or LPA). Third, the enzyme 1-acyl-sn-glycerol-3-phosphate acyltransferase converts LPA into phosphatidic acid (PA or 1,2-diacyl-sn-glycerol 3-phosphate) by esterifying an acyl-group to the sn-2 position of the glycerol backbone. PA is then transferred to the inner mitochondrial membrane to continue cardiolipin synthesis. Fourth, magnesium-dependent phosphatidate cytidylyltransferase catalyzes the conversion of PA into CDP-diacylglycerol. Fifth, CDP-diacylglycerol--glycerol-3-phosphate 3-phosphatidyltransferase synthesizes phosphatidylglycerophosphate (PGP). Sixth, phosphatidylglycerophosphatase and protein-tyrosine phosphatase dephosphorylates PGP to form phosphatidylglycerol (PG). Last, cardiolipin synthase catalyzes the synthesis of cardiolipin by transferring a phosphatidyl group from a second CDP-diacylglycerol to PG. It requires a divalent metal cation cofactor. Newly synthesized cardiolipins undergo remodeling, a process carried out by the enzyme tafazzin. A mutated tafazzin gene disrupts this post-synthetic remodeling and causes Barth syndrome (BTHS), an X-linked human disease (PMID: 16973164). BTHS patients seem to lack acyl specificity and consequently, many potential cardiolipin species can exist (PMID: 16226238).

Reactions
1. NADH + Dihydroxyacetone phosphate + Hydrogen Ion => NAD + Glycerol 3-phosphate; catalysed by Glycerol-3-phosphate dehydrogenase [NAD(+)], cytoplasmic (GPD1)
2. Isotridecanoyl-CoA + Glycerol 3-phosphate => Coenzyme A + LPA(i-13:0/0:0); catalysed by Glycerol-3-phosphate acyltransferase 1, mitochondrial (GPAM)
3. LPA(i-13:0/0:0) + Anteisopentacosanoyl-CoA => Coenzyme A + PA(i-13:0/a-25:0); catalysed by 1-acyl-sn-glycerol-3-phosphate acyltransferase epsilon (AGPAT5)
4. Cytidine triphosphate + PA(i-13:0/a-25:0) => CDP-DG(i-13:0/a-25:0) + Pyrophosphate; catalysed by Phosphatidate cytidylyltransferase 2 (CDS2); EC 2.7.7.41
5. CDP-DG(i-13:0/a-25:0) + Glycerol 3-phosphate => Cytidine monophosphate + PGP(i-13:0/a-25:0); catalysed by CDP-diacylglycerol--glycerol-3-phosphate 3-phosphatidyltransferase, mitochondrial (PGS1); EC 2.7.8.5
6. Water + PGP(i-13:0/a-25:0) => PG(i-13:0/a-25:0) + Phosphate; catalysed by Phosphatidylglycerophosphatase and protein-tyrosine phosphatase 1 (PTPMT1)
7. CDP-DG(i-13:0/i-24:0) + PG(i-13:0/a-25:0) => Cytidine monophosphate + CL(i-13:0/a-25:0/i-13:0/i-24:0); catalysed by Cardiolipin synthase (CRLS1)

Linked pathways
Glycolysis via Dihydroxyacetone phosphate

Proteins
Phosphatidate cytidylyltransferase 2 (CDS2, O95674); Cardiolipin synthase (CRLS1, Q9UJA2); CDP-diacylglycerol--glycerol-3-phosphate 3-phosphatidyltransferase, mitochondrial (PGS1, Q32NB8); Glycerol-3-phosphate acyltransferase 1, mitochondrial (GPAM, Q9HCL2); Glycerol-3-phosphate dehydrogenase [NAD(+)], cytoplasmic (GPD1, P21695); Phosphatidylglycerophosphatase and protein-tyrosine phosphatase 1 (PTPMT1, Q8WUK0); 1-acyl-sn-glycerol-3-phosphate acyltransferase epsilon (AGPAT5, Q9NUQ2)

Metabolites
Anteisopentacosanoyl-CoA; CDP-DG(i-13:0/a-25:0); CDP-DG(i-13:0/i-24:0); CL(i-13:0/a-25:0/i-13:0/i-24:0); Coenzyme A; Cytidine monophosphate; Cytidine triphosphate; Dihydroxyacetone phosphate; Glycerol 3-phosphate; Hydrogen Ion; Isotridecanoyl-CoA; LPA(i-13:0/0:0); NAD; NADH; PA(i-13:0/a-25:0); PG(i-13:0/a-25:0); PGP(i-13:0/a-25:0); Phosphate; Pyrophosphate; Water

References
PMID 16678169, PMID 21173190, PMID 22409430, PMID 18238778, PMID 16460752, PMID 24549054, PMID 7772607, PMID 14702039, PMID 17974005